Arginine Biosynthesis in an organism or community that the file does not name
Subsystem of 2015_07_31_model (marichards/methanococcus), a genome-scale metabolic model of an organism or community that the file does not name. It holds 9 reactions and 8 genes.

reaction | equation | compartment | EC | gene rule | PMID
rxn01637_c0: N2-Acetyl-L-ornithine:2-oxoglutarate aminotransferase | 2-Oxoglutarate + N-Acetylornithine <-> L-Glutamate + 2-Acetamido-5-oxopentanoate | cytosol | 2.6.1.11 | mmp1101 | -
rxn00192_c0: Acetyl-CoA:L-glutamate N-acetyltransferase | Acetyl-CoA + L-Glutamate -> H + CoA + N-Acetyl-L-glutamate | cytosol | 2.3.1.1 | mmp0897 | -
rxn01636_c0: N2-Acetyl-L-ornithine:L-glutamate N-acetyltransferase | L-Glutamate + N-Acetylornithine <-> N-Acetyl-L-glutamate + Ornithine | cytosol | 2.3.1.35 | mmp0897 | -
rxn01917_c0: ATP:N-acetyl-L-glutamate 5-phosphotransferase | H + ATP + N-Acetyl-L-glutamate <-> ADP + n-acetylglutamyl-phosphate | cytosol | 2.7.2.8 | mmp0063 | -
rxn02465_c0: N-Acetyl-L-glutamate-5-semialdehyde:NADP+ 5-oxidoreductase | NADPH + n-acetylglutamyl-phosphate -> NADP + Phosphate + 2-Acetamido-5-oxopentanoate | cytosol | 1.2.1.38 | mmp0116 | -
rxn01019_c0: Carbamoyl-phosphate:L-ornithine carbamoyltransferase | Carbamoylphosphate + Ornithine -> 2 H + Phosphate + Citrulline | cytosol | 2.1.3.3 | mmp0553 | -
rxn01434_c0: L-Citrulline:L-aspartate ligase (AMP-forming) | ATP + L-Aspartate + Citrulline <-> L-Argininosuccinate + PPi + AMP | cytosol | 6.3.4.5 | mmp0073 | -
rxn00802_c0: N-(L-Argininosuccinate) arginie-lyase | L-Argininosuccinate <-> Fumarate + L-Arginine | cytosol | 4.3.2.1 | mmp0013 | -
rxn00469_c0: N2-Acetyl-L-ornithine amidohydrolase | H2O + N-Acetylornithine <-> Acetate + Ornithine | cytosol | 3.5.1.14, 3.5.1.16 | mmp1398 | -

Genes: mmp0013, mmp1101, mmp0073, mmp0897, mmp0116, mmp0553, mmp1398, mmp0063